# Biosynthesis of amino acids - Kozakia baliensis
KEGG pathway kba01230
Organism: Kozakia baliensis (Prokaryotes > Bacteria > Alphaproteobacteria > Kozakia)
Projected from a reference pathway through KEGG orthologs, so not all of it need apply to this organism.
Only part of this genome's gene assignments is listed here.
Class: Pathway map

This map presents a modular architecture of the biosynthesis pathways of twenty amino acids, which may be viewed as consisting of the core part and its extensions. The core part is the KEGG module for conversion of three-carbon compounds from glyceraldehyde-3P to pyruvate, together with the pathways around serine and glycine. This KEGG module is the most conserved one in the KEGG MODULE database and is found in almost all the completely sequenced genomes. The extensions are the pathways containing the reaction modules RM001, RM033, RM032, and RM002 for biosynthesis of branched-chain amino acids (left) and basic amino acids (bottom), and the pathways for biosynthesis of histidine and aromatic amino acids (top right). It is interesting to note that the so-called essential amino acids that cannot be synthesized in human and other organisms generally appear in these extensions. Furthermore, the bottom extension of basic amino acids appears to be most divergent containing multiple pathways for lysine biosynthesis and multiple gene sets for arginine biosynthesis.

Valine/isoleucine biosynthesis, pyruvate => valine / 2-oxobutanoate => isoleucine (module M00019, complete in this genome)
(1) Pyruvate => (S)-2-Acetolactate. (S)-2-Acetolactate + CO2 <=> 2 Pyruvate (R00226, EC 2.2.1.6). Catalysed by acetolactate synthase I/II/III large subunit: A0U89_13030; acetolactate synthase I/III small subunit: A0U89_13025.
(2) (S)-2-Acetolactate <=> 3-Hydroxy-3-methyl-2-oxobutanoic acid (R05071, EC 1.1.1.86). Catalysed by ketol-acid reductoisomerase: A0U89_13020.
(3) 3-Hydroxy-3-methyl-2-oxobutanoic acid => (R)-2,3-Dihydroxy-3-methylbutanoate. (R)-2,3-Dihydroxy-3-methylbutanoate + NADP+ <=> 3-Hydroxy-3-methyl-2-oxobutanoic acid + NADPH + H+ (R04440, EC 1.1.1.86). Catalysed by ketol-acid reductoisomerase: A0U89_13020.
- Alternative to steps 2-3: (S)-2-Acetolactate => (R)-2,3-Dihydroxy-3-methylbutanoate. (R)-2,3-Dihydroxy-3-methylbutanoate + NADP+ <=> (S)-2-Acetolactate + NADPH + H+ (R04439, EC 1.1.1.86). Catalysed by ketol-acid reductoisomerase: A0U89_13020.
(4) (R)-2,3-Dihydroxy-3-methylbutanoate => 3-Methyl-2-oxobutanoic acid. (R)-2,3-Dihydroxy-3-methylbutanoate <=> 3-Methyl-2-oxobutanoic acid + H2O (R04441, EC 4.2.1.9). Catalysed by dihydroxy-acid dehydratase: A0U89_07365.
(5) 3-Methyl-2-oxobutanoic acid <=> L-Valine. L-Valine + 2-Oxoglutarate <=> 3-Methyl-2-oxobutanoic acid + L-Glutamate (R01214, EC 2.6.1.42). Catalysed by branched-chain amino acid aminotransferase: A0U89_10570, A0U89_10840.
(6) New starting compound: 2-Oxobutanoate => (S)-2-Aceto-2-hydroxybutanoate. Pyruvate + 2-Oxobutanoate <=> (S)-2-Aceto-2-hydroxybutanoate + CO2 (R08648, EC 2.2.1.6). Catalysed by acetolactate synthase I/II/III large subunit: A0U89_13030; acetolactate synthase I/III small subunit: A0U89_13025.
(7) (S)-2-Aceto-2-hydroxybutanoate <=> (R)-3-Hydroxy-3-methyl-2-oxopentanoate (R05069, EC 1.1.1.86). Catalysed by ketol-acid reductoisomerase: A0U89_13020.
(8) (R)-3-Hydroxy-3-methyl-2-oxopentanoate => (R)-2,3-Dihydroxy-3-methylpentanoate. (R)-2,3-Dihydroxy-3-methylpentanoate + NADP+ <=> (R)-3-Hydroxy-3-methyl-2-oxopentanoate + NADPH + H+ (R05068, EC 1.1.1.86). Catalysed by ketol-acid reductoisomerase: A0U89_13020.
(9) (R)-2,3-Dihydroxy-3-methylpentanoate => (S)-3-Methyl-2-oxopentanoic acid. (R)-2,3-Dihydroxy-3-methylpentanoate <=> (S)-3-Methyl-2-oxopentanoic acid + H2O (R05070, EC 4.2.1.9). Catalysed by dihydroxy-acid dehydratase: A0U89_07365.
(10) (S)-3-Methyl-2-oxopentanoic acid <=> L-Isoleucine. L-Isoleucine + 2-Oxoglutarate <=> (S)-3-Methyl-2-oxopentanoic acid + L-Glutamate (R02199, EC 2.6.1.42). Catalysed by branched-chain amino acid aminotransferase: A0U89_10570, A0U89_10840.

Lysine biosynthesis, succinyl-DAP pathway, aspartate => lysine (module M00016, complete in this genome)
(1) L-Aspartate => 4-Phospho-L-aspartate. ATP + L-Aspartate <=> ADP + 4-Phospho-L-aspartate (R00480, EC 2.7.2.4). Catalysed by aspartate kinase: A0U89_07635.
(2) 4-Phospho-L-aspartate => L-Aspartate 4-semialdehyde. L-Aspartate 4-semialdehyde + Orthophosphate + NADP+ <=> 4-Phospho-L-aspartate + NADPH + H+ (R02291, EC 1.2.1.11). Catalysed by aspartate-semialdehyde dehydrogenase: A0U89_00185.
(3) L-Aspartate 4-semialdehyde => (2S,4S)-4-Hydroxy-2,3,4,5-tetrahydrodipicolinate. L-Aspartate 4-semialdehyde + Pyruvate <=> (2S,4S)-4-Hydroxy-2,3,4,5-tetrahydrodipicolinate + H2O (R10147, EC 4.3.3.7). Catalysed by 4-hydroxy-tetrahydrodipicolinate synthase: A0U89_07770.
(4) (2S,4S)-4-Hydroxy-2,3,4,5-tetrahydrodipicolinate => 2,3,4,5-Tetrahydrodipicolinate. 2,3,4,5-Tetrahydrodipicolinate + NAD+ + H2O <=> (2S,4S)-4-Hydroxy-2,3,4,5-tetrahydrodipicolinate + NADH + H+ (R04198, EC 1.17.1.8). Catalysed by 4-hydroxy-tetrahydrodipicolinate reductase: A0U89_13265. Alternatively: 2,3,4,5-Tetrahydrodipicolinate + NADP+ + H2O <=> (2S,4S)-4-Hydroxy-2,3,4,5-tetrahydrodipicolinate + NADPH + H+ (R04199, EC 1.17.1.8). Catalysed by 4-hydroxy-tetrahydrodipicolinate reductase: A0U89_13265.
(5) 2,3,4,5-Tetrahydrodipicolinate => N-Succinyl-2-L-amino-6-oxoheptanedioate. Succinyl-CoA + 2,3,4,5-Tetrahydrodipicolinate + H2O <=> CoA + N-Succinyl-2-L-amino-6-oxoheptanedioate (R04365, EC 2.3.1.117). Catalysed by 2,3,4,5-tetrahydropyridine-2,6-dicarboxylate N-succinyltransferase: A0U89_03435.
(6) N-Succinyl-2-L-amino-6-oxoheptanedioate => N-Succinyl-LL-2,6-diaminoheptanedioate. N-Succinyl-LL-2,6-diaminoheptanedioate + 2-Oxoglutarate <=> N-Succinyl-2-L-amino-6-oxoheptanedioate + L-Glutamate (R04475, EC 2.6.1.17). Catalysed by acetylornithine/N-succinyldiaminopimelate aminotransferase: A0U89_11735; N-succinyldiaminopimelate aminotransferase: A0U89_12780.
(7) N-Succinyl-LL-2,6-diaminoheptanedioate => LL-2,6-Diaminoheptanedioate. N-Succinyl-LL-2,6-diaminoheptanedioate + H2O <=> Succinate + LL-2,6-Diaminoheptanedioate (R02734, EC 3.5.1.18). Catalysed by succinyl-diaminopimelate desuccinylase: A0U89_03440.
(8) LL-2,6-Diaminoheptanedioate <=> meso-2,6-Diaminoheptanedioate (R02735, EC 5.1.1.7). Catalysed by diaminopimelate epimerase: A0U89_00740.
(9) meso-2,6-Diaminoheptanedioate => L-Lysine. meso-2,6-Diaminoheptanedioate <=> L-Lysine + CO2 (R00451, EC 4.1.1.20). Catalysed by diaminopimelate decarboxylase: A0U89_04105.

Histidine biosynthesis, PRPP => histidine (module M00026, complete in this genome)
(1) 5-Phospho-alpha-D-ribose 1-diphosphate => 1-(5-Phospho-D-ribosyl)-ATP. 1-(5-Phospho-D-ribosyl)-ATP + Diphosphate <=> ATP + 5-Phospho-alpha-D-ribose 1-diphosphate (R01071, EC 2.4.2.17). Catalysed by ATP phosphoribosyltransferase: hisG (A0U89_00520); ATP phosphoribosyltransferase regulatory subunit: A0U89_10435.
(2) 1-(5-Phospho-D-ribosyl)-ATP => Phosphoribosyl-AMP. 1-(5-Phospho-D-ribosyl)-ATP + H2O <=> Phosphoribosyl-AMP + Diphosphate (R04035, EC 3.6.1.31). Catalysed by phosphoribosyl-ATP pyrophosphohydrolase: A0U89_05690.
(3) Phosphoribosyl-AMP => 5-(5-Phospho-D-ribosylaminoformimino)-1-(5-phosphoribosyl)-imidazole-4-carboxamide. Phosphoribosyl-AMP + H2O <=> 5-(5-Phospho-D-ribosylaminoformimino)-1-(5-phosphoribosyl)-imidazole-4-carboxamide (R04037, EC 3.5.4.19). Catalysed by phosphoribosyl-AMP cyclohydrolase: A0U89_09065.
(4) 5-(5-Phospho-D-ribosylaminoformimino)-1-(5-phosphoribosyl)-imidazole-4-carboxamide <=> N-(5'-Phospho-D-1'-ribulosylformimino)-5-amino-1-(5''-phospho-D-ribosyl)-4-imidazolecarboxamide (R04640, EC 5.3.1.16). Catalysed by phosphoribosylformimino-5-aminoimidazole carboxamide ribotide isomerase: A0U89_05700.
(5) N-(5'-Phospho-D-1'-ribulosylformimino)-5-amino-1-(5''-phospho-D-ribosyl)-4-imidazolecarboxamide => D-erythro-1-(Imidazol-4-yl)glycerol 3-phosphate. N-(5'-Phospho-D-1'-ribulosylformimino)-5-amino-1-(5''-phospho-D-ribosyl)-4-imidazolecarboxamide + L-Glutamine <=> D-erythro-1-(Imidazol-4-yl)glycerol 3-phosphate + 1-(5'-Phosphoribosyl)-5-amino-4-imidazolecarboxamide + L-Glutamate (R04558, EC 4.3.2.10). Catalysed by imidazole glycerol-phosphate synthase subunit HisF: A0U89_05695; imidazole glycerol-phosphate synthase subunit HisH: A0U89_05705.
(6) D-erythro-1-(Imidazol-4-yl)glycerol 3-phosphate => 3-(Imidazol-4-yl)-2-oxopropyl phosphate. D-erythro-1-(Imidazol-4-yl)glycerol 3-phosphate <=> 3-(Imidazol-4-yl)-2-oxopropyl phosphate + H2O (R03457, EC 4.2.1.19). Catalysed by imidazoleglycerol-phosphate dehydratase: A0U89_05715.
(7) 3-(Imidazol-4-yl)-2-oxopropyl phosphate => L-Histidinol phosphate. L-Histidinol phosphate + 2-Oxoglutarate <=> 3-(Imidazol-4-yl)-2-oxopropyl phosphate + L-Glutamate (R03243, EC 2.6.1.9). Catalysed by histidinol-phosphate aminotransferase: A0U89_01815, A0U89_03115.
(8) L-Histidinol phosphate => L-Histidinol. L-Histidinol phosphate + H2O <=> L-Histidinol + Orthophosphate (R03013, EC 3.1.3.15). Catalysed by histidinol-phosphatase: A0U89_07785.
(9) L-Histidinol => L-Histidinal. L-Histidinol + NAD+ <=> L-Histidinal + NADH + H+ (R03012, EC 1.1.1.23). Catalysed by histidinol dehydrogenase: A0U89_00515.
(10) L-Histidinal => L-Histidine. L-Histidinal + H2O + NAD+ <=> L-Histidine + NADH + H+ (R01163, EC 1.1.1.23). Catalysed by histidinol dehydrogenase: A0U89_00515.

Shikimate pathway, phosphoenolpyruvate + erythrose-4P => chorismate (module M00022, complete in this genome)
(1) Phosphoenolpyruvate + D-Erythrose 4-phosphate => 2-Dehydro-3-deoxy-D-arabino-heptonate 7-phosphate. Phosphoenolpyruvate + D-Erythrose 4-phosphate + H2O <=> 2-Dehydro-3-deoxy-D-arabino-heptonate 7-phosphate + Orthophosphate (R01826, EC 2.5.1.54). Catalysed by 3-deoxy-7-phosphoheptulonate synthase: A0U89_09220.
(2) 2-Dehydro-3-deoxy-D-arabino-heptonate 7-phosphate => 3-Dehydroquinate. 2-Dehydro-3-deoxy-D-arabino-heptonate 7-phosphate <=> 3-Dehydroquinate + Orthophosphate (R03083, EC 4.2.3.4). Catalysed by shikimate kinase / 3-dehydroquinate synthase: A0U89_03225.
(3) 3-Dehydroquinate => 3-Dehydroshikimate. 3-Dehydroquinate <=> 3-Dehydroshikimate + H2O (R03084, EC 4.2.1.10). Catalysed by 3-dehydroquinate dehydratase II: A0U89_02410.
(4) 3-Dehydroshikimate => Shikimate. Shikimate + NADP+ <=> 3-Dehydroshikimate + NADPH + H+ (R02413, EC 1.1.1.25). Catalysed by shikimate dehydrogenase: A0U89_04245.
(5) Shikimate => Shikimate 3-phosphate. ATP + Shikimate <=> ADP + Shikimate 3-phosphate (R02412, EC 2.7.1.71). Catalysed by shikimate kinase / 3-dehydroquinate synthase: A0U89_03225.
(6) Shikimate 3-phosphate => 5-O-(1-Carboxyvinyl)-3-phosphoshikimate. Phosphoenolpyruvate + Shikimate 3-phosphate <=> Orthophosphate + 5-O-(1-Carboxyvinyl)-3-phosphoshikimate (R03460, EC 2.5.1.19). Catalysed by 3-phosphoshikimate 1-carboxyvinyltransferase: A0U89_02705.
(7) 5-O-(1-Carboxyvinyl)-3-phosphoshikimate => Chorismate. 5-O-(1-Carboxyvinyl)-3-phosphoshikimate <=> Chorismate + Orthophosphate (R01714, EC 4.2.3.5). Catalysed by chorismate synthase: A0U89_04405.

Tryptophan biosynthesis, chorismate => tryptophan (module M00023, complete in this genome)
(1) Chorismate => Anthranilate. Chorismate + Ammonia <=> Anthranilate + Pyruvate + H2O (R00985, EC 4.1.3.27). Catalysed by anthranilate synthase component I: A0U89_06640; anthranilate synthase component II: A0U89_06645. Alternatively: Chorismate + L-Glutamine <=> Anthranilate + Pyruvate + L-Glutamate (R00986, EC 4.1.3.27). Catalysed by anthranilate synthase component I: A0U89_06640; anthranilate synthase component II: A0U89_06645.
(2) Anthranilate => N-(5-Phospho-D-ribosyl)anthranilate. N-(5-Phospho-D-ribosyl)anthranilate + Diphosphate <=> Anthranilate + 5-Phospho-alpha-D-ribose 1-diphosphate (R01073, EC 2.4.2.18). Catalysed by anthranilate phosphoribosyltransferase: A0U89_06650.
(3) N-(5-Phospho-D-ribosyl)anthranilate <=> 1-(2-Carboxyphenylamino)-1-deoxy-D-ribulose 5-phosphate (R03509, EC 5.3.1.24). Catalysed by phosphoribosylanthranilate isomerase: A0U89_01695.
(4) 1-(2-Carboxyphenylamino)-1-deoxy-D-ribulose 5-phosphate => Indoleglycerol phosphate. 1-(2-Carboxyphenylamino)-1-deoxy-D-ribulose 5-phosphate <=> Indoleglycerol phosphate + CO2 + H2O (R03508, EC 4.1.1.48). Catalysed by indole-3-glycerol phosphate synthase: A0U89_06655.
(5) Indoleglycerol phosphate => L-Tryptophan. L-Serine + Indoleglycerol phosphate <=> L-Tryptophan + D-Glyceraldehyde 3-phosphate + H2O (R02722, EC 4.2.1.20). Catalysed by tryptophan synthase alpha chain: trpA (A0U89_13575); tryptophan synthase beta chain: A0U89_13580.

Ornithine biosynthesis, glutamate => ornithine (module M00028, complete in this genome)
(1) L-Glutamate => N-Acetyl-L-glutamate. Acetyl-CoA + L-Glutamate <=> CoA + N-Acetyl-L-glutamate (R00259, EC 2.3.1.1). Catalysed by glutamate N-acetyltransferase / amino-acid N-acetyltransferase: A0U89_02985.
(2) N-Acetyl-L-glutamate => N-Acetyl-L-glutamate 5-phosphate. ATP + N-Acetyl-L-glutamate <=> ADP + N-Acetyl-L-glutamate 5-phosphate (R02649, EC 2.7.2.8). Catalysed by acetylglutamate kinase: A0U89_03425.
(3) N-Acetyl-L-glutamate 5-phosphate => N-Acetyl-L-glutamate 5-semialdehyde. N-Acetyl-L-glutamate 5-semialdehyde + Orthophosphate + NADP+ <=> N-Acetyl-L-glutamate 5-phosphate + NADPH + H+ (R03443, EC 1.2.1.38). Catalysed by N-acetyl-gamma-glutamyl-phosphate reductase: A0U89_10455.
(4) N-Acetyl-L-glutamate 5-semialdehyde => N-Acetylornithine. N-Acetylornithine + 2-Oxoglutarate <=> N-Acetyl-L-glutamate 5-semialdehyde + L-Glutamate (R02283, EC 2.6.1.11). Catalysed by acetylornithine/N-succinyldiaminopimelate aminotransferase: A0U89_11735.
(5) N-Acetylornithine => L-Ornithine. N-Acetylornithine + H2O <=> Acetate + L-Ornithine (R00669, EC 3.5.1.16). Catalysed by acetylornithine deacetylase: A0U89_06785. Alternatively: N-Acetylornithine + L-Glutamate <=> L-Ornithine + N-Acetyl-L-glutamate (R02282, EC 2.3.1.35). Catalysed by glutamate N-acetyltransferase / amino-acid N-acetyltransferase: A0U89_02985.

Glycolysis, core module involving three-carbon compounds (module M00002, complete in this genome)
(1) Glycerone phosphate <=> D-Glyceraldehyde 3-phosphate. D-Glyceraldehyde 3-phosphate <=> Glycerone phosphate (R01015, EC 5.3.1.1). Catalysed by triosephosphate isomerase (TIM): A0U89_06630.
(2) D-Glyceraldehyde 3-phosphate <=> 3-Phospho-D-glyceroyl phosphate. D-Glyceraldehyde 3-phosphate + Orthophosphate + NAD+ <=> 3-Phospho-D-glyceroyl phosphate + NADH + H+ (R01061, EC 1.2.1.12). Catalysed by glyceraldehyde 3-phosphate dehydrogenase (phosphorylating): gapA (A0U89_00775).
(3) 3-Phospho-D-glyceroyl phosphate <=> 3-Phospho-D-glycerate. ATP + 3-Phospho-D-glycerate <=> ADP + 3-Phospho-D-glyceroyl phosphate (R01512, EC 2.7.2.3). Catalysed by phosphoglycerate kinase: pgk (A0U89_00770).
(4) 3-Phospho-D-glycerate <=> 2-Phospho-D-glycerate. 2-Phospho-D-glycerate <=> 3-Phospho-D-glycerate (R01518, EC 5.4.2.11, 5.4.2.12). Catalysed by 2,3-bisphosphoglycerate-independent phosphoglycerate mutase: A0U89_09595; 2,3-bisphosphoglycerate-dependent phosphoglycerate mutase: A0U89_16405.
(5) 2-Phospho-D-glycerate <=> Phosphoenolpyruvate. 2-Phospho-D-glycerate <=> Phosphoenolpyruvate + H2O (R00658, EC 4.2.1.11). Catalysed by enolase 1/2/3: eno (A0U89_06600).
(6) Phosphoenolpyruvate => Pyruvate. ATP + Pyruvate <=> ADP + Phosphoenolpyruvate (R00200, EC 2.7.1.40). Catalysed by pyruvate kinase: A0U89_01775.

Threonine biosynthesis, aspartate => homoserine => threonine (module M00018, complete in this genome)
(1) L-Aspartate => 4-Phospho-L-aspartate. Reaction R00480 (A0U89_07635), as in step 1 of module M00016.
(2) 4-Phospho-L-aspartate => L-Aspartate 4-semialdehyde. Reaction R02291 (A0U89_00185), as in step 2 of module M00016.
(3) L-Aspartate 4-semialdehyde => L-Homoserine. L-Homoserine + NAD+ <=> L-Aspartate 4-semialdehyde + NADH + H+ (R01773, EC 1.1.1.3). Catalysed by homoserine dehydrogenase: A0U89_00680. Alternatively: L-Homoserine + NADP+ <=> L-Aspartate 4-semialdehyde + NADPH + H+ (R01775, EC 1.1.1.3). Catalysed by homoserine dehydrogenase: A0U89_00680.
(4) L-Homoserine => O-Phospho-L-homoserine. ATP + L-Homoserine <=> ADP + O-Phospho-L-homoserine (R01771, EC 2.7.1.39). Catalysed by homoserine kinase type II: A0U89_08400.
(5) O-Phospho-L-homoserine => L-Threonine. O-Phospho-L-homoserine + H2O <=> L-Threonine + Orthophosphate (R01466, EC 4.2.3.1). Catalysed by threonine synthase: A0U89_03630.

Pentose phosphate pathway, non-oxidative phase, fructose-6P => ribose-5P (module M00007, complete in this genome)
(1) D-Fructose 6-phosphate + D-Glyceraldehyde 3-phosphate <=> D-Erythrose 4-phosphate + D-Xylulose 5-phosphate (R01067, EC 2.2.1.1). Catalysed by transketolase: A0U89_03130.
(2) D-Erythrose 4-phosphate + D-Fructose 6-phosphate <=> Sedoheptulose 7-phosphate + D-Glyceraldehyde 3-phosphate. Sedoheptulose 7-phosphate + D-Glyceraldehyde 3-phosphate <=> D-Erythrose 4-phosphate + D-Fructose 6-phosphate (R08575, EC 2.2.1.2). Catalysed by transaldolase: A0U89_04575; transaldolase / glucose-6-phosphate isomerase: A0U89_03135.
(3) Sedoheptulose 7-phosphate + D-Glyceraldehyde 3-phosphate <=> D-Ribose 5-phosphate + D-Xylulose 5-phosphate (R01641, EC 2.2.1.1). Catalysed by transketolase: A0U89_03130.
(4) D-Xylulose 5-phosphate <=> D-Ribulose 5-phosphate. D-Ribulose 5-phosphate <=> D-Xylulose 5-phosphate (R01529, EC 5.1.3.1). Catalysed by ribulose-phosphate 3-epimerase: A0U89_02555.
(5) D-Ribulose 5-phosphate <=> D-Ribose 5-phosphate. D-Ribose 5-phosphate <=> D-Ribulose 5-phosphate (R01056, EC 5.3.1.6). Catalysed by ribose 5-phosphate isomerase A: A0U89_03160.

Serine biosynthesis, glycerate-3P => serine (module M00020, complete in this genome)
(1) 3-Phospho-D-glycerate <=> 3-Phosphonooxypyruvate. 3-Phospho-D-glycerate + NAD+ <=> 3-Phosphonooxypyruvate + NADH + H+ (R01513, EC 1.1.1.95). Catalysed by D-3-phosphoglycerate dehydrogenase / 2-oxoglutarate reductase: A0U89_07790.
(2) 3-Phosphonooxypyruvate <=> O-Phospho-L-serine. O-Phospho-L-serine + 2-Oxoglutarate <=> 3-Phosphonooxypyruvate + L-Glutamate (R04173, EC 2.6.1.52). Catalysed by phosphoserine aminotransferase: A0U89_10440.
(3) O-Phospho-L-serine => L-Serine. O-Phospho-L-serine + H2O <=> L-Serine + Orthophosphate (R00582, EC 3.1.3.3). Catalysed by phosphoserine phosphatase: A0U89_13040.

Citrate cycle, first carbon oxidation, oxaloacetate => 2-oxoglutarate (module M00010, complete in this genome)
(1) Oxaloacetate + Acetyl-CoA => Citrate. Citrate + CoA <=> Acetyl-CoA + H2O + Oxaloacetate (R00351, EC 2.3.3.1). Catalysed by citrate synthase: gltA (A0U89_04455), gltA (A0U89_04735).
(2) Citrate => Isocitrate. Citrate <=> cis-Aconitate + H2O (R01325, EC 4.2.1.3). Catalysed by aconitate hydratase A / 2-methylisocitrate dehydratase: A0U89_02445, A0U89_04730. Then: Isocitrate <=> cis-Aconitate + H2O (R01900, EC 4.2.1.3). Catalysed by aconitate hydratase A / 2-methylisocitrate dehydratase: A0U89_02445, A0U89_04730. Alternatively: Citrate <=> Isocitrate (R01324, EC 4.2.1.3). Catalysed by aconitate hydratase A / 2-methylisocitrate dehydratase: A0U89_02445, A0U89_04730.
(3) Isocitrate => 2-Oxoglutarate. Isocitrate + NAD+ <=> 2-Oxoglutarate + CO2 + NADH + H+ (R00709, EC 1.1.1.41). Catalysed by isocitrate dehydrogenase (NAD+): A0U89_04755, A0U89_07165.

Proline biosynthesis, glutamate => proline (module M00015, complete in this genome)
(1) L-Glutamate => L-Glutamyl 5-phosphate. ATP + L-Glutamate <=> ADP + L-Glutamyl 5-phosphate (R00239, EC 2.7.2.11). Catalysed by glutamate 5-kinase: A0U89_08190.
(2) L-Glutamyl 5-phosphate => L-Glutamate 5-semialdehyde. L-Glutamate 5-semialdehyde + Orthophosphate + NADP+ <=> L-Glutamyl 5-phosphate + NADPH + H+ (R03313, EC 1.2.1.41). Catalysed by glutamate-5-semialdehyde dehydrogenase: proA (A0U89_12340).
(3) L-Glutamate 5-semialdehyde => (S)-1-Pyrroline-5-carboxylate. L-Glutamate 5-semialdehyde <=> (S)-1-Pyrroline-5-carboxylate + H2O (R03314). Non-enzymatic.
(4) (S)-1-Pyrroline-5-carboxylate => L-Proline. L-Proline + NADP+ <=> (S)-1-Pyrroline-5-carboxylate + NADPH + H+ (R01251, EC 1.5.1.2). Catalysed by pyrroline-5-carboxylate reductase: A0U89_12405.

Pentose phosphate pathway, archaea, fructose-6P => ribose-5P (module M00580, complete in this genome)
(1) D-Fructose 6-phosphate <=> D-arabino-Hex-3-ulose 6-phosphate. D-arabino-Hex-3-ulose 6-phosphate <=> D-Fructose 6-phosphate (R05339, EC 5.3.1.27). Catalysed by 6-phospho-3-hexuloisomerase: A0U89_15350.
(2) D-arabino-Hex-3-ulose 6-phosphate <=> D-Ribulose 5-phosphate. D-Ribulose 5-phosphate + Formaldehyde <=> D-arabino-Hex-3-ulose 6-phosphate (R05338, EC 4.1.2.43). Catalysed by 3-hexulose-6-phosphate synthase: A0U89_15345.
(3) D-Ribulose 5-phosphate <=> D-Ribose 5-phosphate. Reaction R01056 (A0U89_03160), as in step 5 of module M00007.

Arginine biosynthesis, ornithine => arginine (module M00844, complete in this genome)
(1) Carbamoyl phosphate + L-Ornithine => L-Citrulline. Carbamoyl phosphate + L-Ornithine <=> Orthophosphate + L-Citrulline (R01398, EC 2.1.3.3). Catalysed by ornithine carbamoyltransferase: A0U89_11740.
(2) L-Citrulline + L-Aspartate => N-(L-Arginino)succinate. ATP + L-Citrulline + L-Aspartate <=> AMP + Diphosphate + N-(L-Arginino)succinate (R01954, EC 6.3.4.5). Catalysed by argininosuccinate synthase: A0U89_04595.
(3) N-(L-Arginino)succinate => L-Arginine + Fumarate. N-(L-Arginino)succinate <=> Fumarate + L-Arginine (R01086, EC 4.3.2.1). Catalysed by argininosuccinate lyase: A0U89_04235.

Cysteine biosynthesis, serine => cysteine (module M00021, complete in this genome)
(1) L-Serine => O-Acetyl-L-serine. L-Serine + Acetyl-CoA <=> O-Acetyl-L-serine + CoA (R00586, EC 2.3.1.30). Catalysed by serine O-acetyltransferase: A0U89_13470.
(2) O-Acetyl-L-serine + Hydrogen sulfide => L-Cysteine. O-Acetyl-L-serine + Hydrogen sulfide <=> L-Cysteine + Acetate (R00897, EC 2.5.1.47). Catalysed by cysteine synthase: A0U89_11060, A0U89_11630.

Methionine biosynthesis, aspartate => homoserine => methionine (module M00017, partly present)
(1) L-Aspartate => 4-Phospho-L-aspartate. Reaction R00480 (A0U89_07635), as in step 1 of module M00016.
(2) 4-Phospho-L-aspartate => L-Aspartate 4-semialdehyde. Reaction R02291 (A0U89_00185), as in step 2 of module M00016.
(3) L-Aspartate 4-semialdehyde => L-Homoserine. Reaction R01773 (A0U89_00680), as in step 3 of module M00018. Alternatively: Reaction R01775 (A0U89_00680), as in step 3 of module M00018.
(4) L-Homoserine => O-Succinyl-L-homoserine. Succinyl-CoA + L-Homoserine <=> CoA + O-Succinyl-L-homoserine (R01777, EC 2.3.1.46). Catalysed by homoserine O-acetyltransferase/O-succinyltransferase: metX (A0U89_06350).
(5) O-Succinyl-L-homoserine => L-Cystathionine. Reaction R03260.
(6) From the product of step 3: L-Homoserine => O-Phospho-L-homoserine. Reaction R01771 (A0U89_08400), as in step 4 of module M00018.
(7) O-Phospho-L-homoserine => L-Cystathionine. Reaction R13363.
(8) L-Cystathionine => L-Homocysteine. L-Cystathionine + H2O <=> L-Homocysteine + Ammonia + Pyruvate (R01286, EC 4.4.1.13). Catalysed by cysteine-S-conjugate beta-lyase: A0U89_07800.
(9) L-Homocysteine => L-Methionine. 5-Methyltetrahydrofolate + L-Homocysteine <=> Tetrahydrofolate + L-Methionine (R00946, EC 2.1.1.13). Catalysed by 5-methyltetrahydrofolate--homocysteine methyltransferase: A0U89_01555.

Phenylalanine biosynthesis, chorismate => phenylpyruvate => phenylalanine (module M00024, partly present)
(1) Chorismate <=> Prephenate (R01715, EC 5.4.99.5). Catalysed by chorismate mutase: A0U89_04465.
(2) Prephenate => Phenylpyruvate. Prephenate <=> Phenylpyruvate + H2O + CO2 (R01373, EC 4.2.1.51). Catalysed by prephenate dehydratase: A0U89_07775.
(3) Phenylpyruvate => L-Phenylalanine. L-Phenylalanine + 2-Oxoglutarate <=> Phenylpyruvate + L-Glutamate (R00694, EC 2.6.1.1, 2.6.1.9). Catalysed by aspartate aminotransferase: A0U89_08475, A0U89_08480; histidinol-phosphate aminotransferase: A0U89_01815, A0U89_03115.

Isoleucine biosynthesis, pyruvate => 2-oxobutanoate (module M00535, partly present)
(1) Pyruvate => (R)-2-Methylmalate. Reaction R07399.
(2) (R)-2-Methylmalate => 2-Methylmaleate. (R)-2-Methylmalate <=> 2-Methylmaleate + H2O (R03896, EC 4.2.1.35). Catalysed by 3-isopropylmalate/(R)-2-methylmalate dehydratase large subunit: A0U89_08495; 3-isopropylmalate/(R)-2-methylmalate dehydratase small subunit: A0U89_08490.
(3) 2-Methylmaleate => D-erythro-3-Methylmalate. 2-Methylmaleate + H2O <=> D-erythro-3-Methylmalate (R03898, EC 4.2.1.35). Catalysed by 3-isopropylmalate/(R)-2-methylmalate dehydratase large subunit: A0U89_08495; 3-isopropylmalate/(R)-2-methylmalate dehydratase small subunit: A0U89_08490.
(4) D-erythro-3-Methylmalate => 2-Oxobutanoate. 2-Oxobutanoate + CO2 + NADH + H+ <=> D-erythro-3-Methylmalate + NAD+ (R00994, EC 1.1.1.85). Catalysed by 3-isopropylmalate dehydrogenase: A0U89_08485.

Further reactions
- N-Acetyl-L-citrulline => L-Citrulline. N-Acetyl-L-citrulline + H2O <=> Acetate + L-Citrulline (R09107, EC 3.5.1.16). Catalysed by acetylornithine deacetylase: A0U89_06785.
- L-Threonine => 2-Oxobutanoate. L-Threonine <=> 2-Oxobutanoate + Ammonia (R00996, EC 4.3.1.19). Catalysed by threonine dehydratase: A0U89_02735.
- L-Methionine => S-Adenosyl-L-methionine. Orthophosphate + Diphosphate + S-Adenosyl-L-methionine <=> ATP + L-Methionine + H2O (R00177, EC 2.5.1.6). Catalysed by S-adenosylmethionine synthetase: A0U89_13260.
- S-Adenosyl-L-homocysteine => S-Ribosyl-L-homocysteine. S-Adenosyl-L-homocysteine + H2O <=> S-Ribosyl-L-homocysteine + Adenine (R00194, EC 3.2.2.9). Catalysed by adenosylhomocysteine nucleosidase: A0U89_01845.
- D-Fructose 1,6-bisphosphate <=> D-Glyceraldehyde 3-phosphate. D-Fructose 1,6-bisphosphate <=> Glycerone phosphate + D-Glyceraldehyde 3-phosphate (R01068, EC 4.1.2.13). Catalysed by fructose-bisphosphate aldolase, class I: A0U89_04650; fructose-bisphosphate aldolase, class II: A0U89_13050.
- Prephenate => 3-(4-Hydroxyphenyl)pyruvate. Prephenate + NAD+ <=> 3-(4-Hydroxyphenyl)pyruvate + CO2 + NADH + H+ (R01728, EC 1.3.1.12). Catalysed by cyclohexadieny/prephenate dehydrogenase: A0U89_01780.
- 3-(4-Hydroxyphenyl)pyruvate => L-Tyrosine. L-Tyrosine + 2-Oxoglutarate <=> 3-(4-Hydroxyphenyl)pyruvate + L-Glutamate (R00734, EC 2.6.1.1, 2.6.1.9). Catalysed by aspartate aminotransferase: A0U89_08475, A0U89_08480; histidinol-phosphate aminotransferase: A0U89_01815, A0U89_03115.
- L-Arogenate => L-Tyrosine. L-Arogenate + NAD+ <=> L-Tyrosine + CO2 + NADH + H+ (R00732, EC 1.3.1.43). Catalysed by cyclohexadieny/prephenate dehydrogenase: A0U89_01780.
- L-Arogenate => L-Phenylalanine. L-Arogenate <=> L-Phenylalanine + H2O + CO2 (R00691, EC 4.2.1.51). Catalysed by prephenate dehydratase: A0U89_07775.
- D-Ribose 5-phosphate => 5-Phospho-alpha-D-ribose 1-diphosphate. ATP + D-Ribose 5-phosphate <=> AMP + 5-Phospho-alpha-D-ribose 1-diphosphate (R01049, EC 2.7.6.1). Catalysed by ribose-phosphate pyrophosphokinase: A0U89_12370.
- 3-Methyl-2-oxobutanoic acid => alpha-Isopropylmalate. alpha-Isopropylmalate + CoA <=> Acetyl-CoA + 3-Methyl-2-oxobutanoic acid + H2O (R01213, EC 2.3.3.13). Catalysed by 2-isopropylmalate synthase: A0U89_09390.
- alpha-Isopropylmalate => (2R,3S)-3-Isopropylmalate. (2R,3S)-3-Isopropylmalate <=> alpha-Isopropylmalate (R10170, EC 4.2.1.33). Catalysed by 3-isopropylmalate/(R)-2-methylmalate dehydratase large subunit: A0U89_08495; 3-isopropylmalate/(R)-2-methylmalate dehydratase small subunit: A0U89_08490.
- (2R,3S)-3-Isopropylmalate => 4-Methyl-2-oxopentanoate. (2R,3S)-3-Isopropylmalate + NAD+ <=> 4-Methyl-2-oxopentanoate + CO2 + NADH + H+ (R10052, EC 1.1.1.85). Catalysed by 3-isopropylmalate dehydrogenase: A0U89_08485.
- L-Aspartate <=> Oxaloacetate. L-Aspartate + 2-Oxoglutarate <=> Oxaloacetate + L-Glutamate (R00355, EC 2.6.1.1). Catalysed by aspartate aminotransferase: A0U89_08475, A0U89_08480.
- L-Aspartate => L-Alanine. L-Aspartate <=> L-Alanine + CO2 (R00397, EC 4.1.1.12). Catalysed by aspartate 4-decarboxylase: A0U89_15935.
- L-Aspartate => L-Asparagine. ATP + L-Aspartate + L-Glutamine + H2O <=> AMP + Diphosphate + L-Asparagine + L-Glutamate (R00578, EC 6.3.5.4). Catalysed by asparagine synthase (glutamine-hydrolysing): A0U89_04270.
- L-Glutamate => L-Glutamine. ATP + L-Glutamate + Ammonia <=> ADP + Orthophosphate + L-Glutamine (R00253, EC 6.3.1.2). Catalysed by glutamine synthetase: glnA (A0U89_12785).
- L-Glutamine => L-Glutamate. 2 L-Glutamate + NADP+ <=> L-Glutamine + 2-Oxoglutarate + NADPH + H+ (R00114, EC 1.4.1.13). Catalysed by glutamate synthase (NADPH) large chain: A0U89_03520; glutamate synthase (NADPH) small chain: A0U89_03515.
- L-Threonine <=> Glycine. L-Threonine <=> Glycine + Acetaldehyde (R00751, EC 4.1.2.48). Catalysed by threonine aldolase: A0U89_00065, A0U89_11185.
- Glycine <=> L-Serine. 5,10-Methylenetetrahydrofolate + Glycine + H2O <=> Tetrahydrofolate + L-Serine (R00945, EC 2.1.2.1). Catalysed by glycine hydroxymethyltransferase: glyA (A0U89_06775).
- L-Serine => Pyruvate. L-Serine <=> Pyruvate + Ammonia (R00220, EC 4.3.1.17, 4.3.1.19). Catalysed by L-serine dehydratase: A0U89_10475; threonine dehydratase: A0U89_02735.
- (S)-1-Pyrroline-5-carboxylate => L-Proline. L-Proline + NAD+ <=> (S)-1-Pyrroline-5-carboxylate + NADH + H+ (R01248, EC 1.5.1.2). Catalysed by pyrroline-5-carboxylate reductase: A0U89_12405.
- O-Phospho-L-serine => L-Cysteine. O-Phospho-L-serine + Hydrogen sulfide <=> L-Cysteine + Orthophosphate (R07274, EC 2.5.1.47). Catalysed by cysteine synthase: A0U89_11060, A0U89_11630.
- L-Histidinol => L-Histidine. L-Histidinol + 2 NAD+ + H2O <=> L-Histidine + 2 NADH + 2 H+ (R01158, EC 1.1.1.23). Catalysed by histidinol dehydrogenase: A0U89_00515.
- L-Leucine <=> 4-Methyl-2-oxopentanoate. L-Leucine + 2-Oxoglutarate <=> 4-Methyl-2-oxopentanoate + L-Glutamate (R01090, EC 2.6.1.42). Catalysed by branched-chain amino acid aminotransferase: A0U89_10570, A0U89_10840.

Modules complete in this genome
- Valine/isoleucine biosynthesis, pyruvate => valine / 2-oxobutanoate => isoleucine (M00019)
- Serine biosynthesis, glycerate-3P => serine (M00020)
- Cysteine biosynthesis, serine => cysteine (M00021)
- Shikimate pathway, phosphoenolpyruvate + erythrose-4P => chorismate (M00022)
- Tryptophan biosynthesis, chorismate => tryptophan (M00023)
- Histidine biosynthesis, PRPP => histidine (M00026)
- Ornithine biosynthesis, glutamate => ornithine (M00028)
- Citrate cycle, first carbon oxidation, oxaloacetate => 2-oxoglutarate (M00010)
- Glycolysis, core module involving three-carbon compounds (M00002)
- PRPP biosynthesis, ribose-5P => PRPP (M00005)
- Pentose phosphate pathway, non-oxidative phase, fructose-6P => ribose-5P (M00007)
- Proline biosynthesis, glutamate => proline (M00015)
- Lysine biosynthesis, succinyl-DAP pathway, aspartate => lysine (M00016)
- Threonine biosynthesis, aspartate => homoserine => threonine (M00018)
- Isoleucine biosynthesis, threonine => 2-oxobutanoate => isoleucine (M00570)
- Pentose phosphate pathway, archaea, fructose-6P => ribose-5P (M00580)
- Leucine biosynthesis, 2-oxoisovalerate => 2-oxoisocaproate (M00432)
- Arginine biosynthesis, ornithine => arginine (M00844)
